A KEGG organism pathway
Organism: Marinobacter shengliensis (Prokaryotes > Bacteria > other Gammaproteobacteria > Marinobacter) (part 3 of 8)
Projected from a reference pathway through KEGG orthologs, so not all of it need apply to this organism.

Reaction sequence 20
2) 4-Phospho-D-erythronate <=> 2-Oxo-3-hydroxy-4-phosphobutanoate. 4-Phospho-D-erythronate + NAD+ <=> 2-Oxo-3-hydroxy-4-phosphobutanoate + NADH + H+ (R04210, EC 1.1.1.290). Catalysed by erythronate-4-phosphate dehydrogenase: pdxB (MAALD49_17080).
3) 2-Oxo-3-hydroxy-4-phosphobutanoate <=> O-Phospho-4-hydroxy-L-threonine. O-Phospho-4-hydroxy-L-threonine + 2-Oxoglutarate <=> 2-Oxo-3-hydroxy-4-phosphobutanoate + L-Glutamate (R05085, EC 2.6.1.52). Catalysed by phosphoserine aminotransferase: serC (MAALD49_23150).
4) O-Phospho-4-hydroxy-L-threonine <=> 2-Amino-3-oxo-4-phosphonooxybutyrate. O-Phospho-4-hydroxy-L-threonine + NAD+ <=> 2-Amino-3-oxo-4-phosphonooxybutyrate + NADH + H+ (R05681, EC 1.1.1.262). Catalysed by 4-hydroxythreonine-4-phosphate dehydrogenase: pdxA (MAALD49_34900).
5) 2-Amino-3-oxo-4-phosphonooxybutyrate <=> 3-Amino-2-oxopropyl phosphate. 2-Amino-3-oxo-4-phosphonooxybutyrate <=> 3-Amino-2-oxopropyl phosphate + CO2 (R07406, EC 1.1.1.262). Catalysed by 4-hydroxythreonine-4-phosphate dehydrogenase: pdxA.
6) 3-Amino-2-oxopropyl phosphate <=> Pyridoxine phosphate. 3-Amino-2-oxopropyl phosphate + 1-Deoxy-D-xylulose 5-phosphate <=> Pyridoxine phosphate + Orthophosphate + 2 H2O (R05838, EC 2.6.99.2). Catalysed by pyridoxine 5-phosphate synthase: pdxJ (MAALD49_10670).
7) Pyridoxine phosphate <=> Pyridoxal phosphate. Pyridoxine phosphate + Oxygen <=> Hydrogen peroxide + Pyridoxal phosphate (R00278, EC 1.4.3.5). Catalysed by pyridoxamine 5'-phosphate oxidase: pdxH (MAALD49_01520).

Reaction sequence 21 (genes listed for only part of it)
1) trans-Cinnamate <=> cis-3-(3-Carboxyethenyl)-3,5-cyclohexadiene-1,2-diol. trans-Cinnamate + Oxygen + NADH + H+ <=> cis-3-(3-Carboxyethenyl)-3,5-cyclohexadiene-1,2-diol + NAD+ (R06783, EC 1.14.12.19). Catalysed by 3-phenylpropionate/trans-cinnamate dioxygenase ferredoxin reductase component: MAALD49_20390.
2) cis-3-(3-Carboxyethenyl)-3,5-cyclohexadiene-1,2-diol <=> trans-2,3-Dihydroxycinnamate. Reaction R06785. No gene is listed for this step.
3) From the substrate of step 1: trans-Cinnamate <=> trans-3-Hydroxycinnamate. Reaction R06781. No gene is listed for this step.
4) trans-3-Hydroxycinnamate <=> trans-2,3-Dihydroxycinnamate. trans-3-Hydroxycinnamate + Oxygen + NADH + H+ <=> trans-2,3-Dihydroxycinnamate + H2O + NAD+ (R06787, EC 1.14.13.127). Catalysed by 3-(3-hydroxy-phenyl)propionate hydroxylase: mhpA (MAALD49_00910), mhpA (MAALD49_03480).
5) trans-2,3-Dihydroxycinnamate <=> 2-Hydroxy-6-ketononatrienedioate. trans-2,3-Dihydroxycinnamate + Oxygen <=> 2-Hydroxy-6-ketononatrienedioate (R06788, EC 1.13.11.16). Catalysed by 2,3-dihydroxyphenylpropionate 1,2-dioxygenase: mhpB (MAALD49_03490).
6) 2-Hydroxy-6-ketononatrienedioate <=> 2-Hydroxy-2,4-pentadienoate. 2-Hydroxy-6-ketononatrienedioate + H2O <=> 2-Hydroxy-2,4-pentadienoate + Fumarate (R06789, EC 3.7.1.14). Catalysed by 2-hydroxy-6-oxonona-2,4-dienedioate hydrolase: mhpC (MAALD49_00920), mhpC (MAALD49_03500).
7) 2-Hydroxy-2,4-pentadienoate <=> 4-Hydroxy-2-oxopentanoate. Reaction R02601 (mhpD, MAALD49_03410, MAALD49_03860), as in step 5 of reaction sequence 3.
8) 4-Hydroxy-2-oxopentanoate <=> Acetaldehyde. Reaction R00750 (mhpE), as in step 6 of reaction sequence 3.
9) Acetaldehyde <=> Acetyl-CoA. Reaction R00228 (mhpF), as in step 7 of reaction sequence 3.

Reaction sequence 22
1) D-Fructose 6-phosphate <=> D-Glucosamine 6-phosphate. L-Glutamine + D-Fructose 6-phosphate <=> L-Glutamate + D-Glucosamine 6-phosphate (R00768, EC 2.6.1.16). Catalysed by glutamine---fructose-6-phosphate transaminase (isomerizing): glmS (MAALD49_38870).
2) D-Glucosamine 6-phosphate <=> alpha-D-Glucosamine 1-phosphate. alpha-D-Glucosamine 1-phosphate <=> D-Glucosamine 6-phosphate (R02060, EC 5.4.2.10). Catalysed by phosphoglucosamine mutase: glmM (MAALD49_33100).
3) alpha-D-Glucosamine 1-phosphate <=> N-Acetyl-alpha-D-glucosamine 1-phosphate. Acetyl-CoA + alpha-D-Glucosamine 1-phosphate <=> CoA + N-Acetyl-alpha-D-glucosamine 1-phosphate (R05332, EC 2.3.1.157). Catalysed by bifunctional UDP-N-acetylglucosamine pyrophosphorylase / glucosamine-1-phosphate N-acetyltransferase: glmU (MAALD49_38880).
4) N-Acetyl-alpha-D-glucosamine 1-phosphate <=> UDP-N-acetyl-alpha-D-glucosamine. UTP + N-Acetyl-alpha-D-glucosamine 1-phosphate <=> Diphosphate + UDP-N-acetyl-alpha-D-glucosamine (R00416, EC 2.7.7.23). Catalysed by bifunctional UDP-N-acetylglucosamine pyrophosphorylase / glucosamine-1-phosphate N-acetyltransferase: glmU.
5) UDP-N-acetyl-alpha-D-glucosamine <=> UDP-N-acetyl-3-(1-carboxyvinyl)-D-glucosamine. Phosphoenolpyruvate + UDP-N-acetyl-alpha-D-glucosamine <=> UDP-N-acetyl-3-(1-carboxyvinyl)-D-glucosamine + Orthophosphate (R00660, EC 2.5.1.7). Catalysed by UDP-N-acetylglucosamine 1-carboxyvinyltransferase: murA (MAALD49_25830), murA (MAALD49_26800).
6) UDP-N-acetyl-3-(1-carboxyvinyl)-D-glucosamine <=> UDP-N-acetylmuramate. UDP-N-acetylmuramate + NAD+ <=> UDP-N-acetyl-3-(1-carboxyvinyl)-D-glucosamine + NADH + H+ (R03191, EC 1.3.1.98). Catalysed by UDP-N-acetylmuramate dehydrogenase: murB (MAALD49_17490), murB1 (MAALD49_25820). Alternatively: UDP-N-acetylmuramate + NADP+ <=> UDP-N-acetyl-3-(1-carboxyvinyl)-D-glucosamine + NADPH + H+ (R03192, EC 1.3.1.98). Catalysed by UDP-N-acetylmuramate dehydrogenase: murB, murB1.

Reaction sequence 23
1) Chorismate <=> Anthranilate. Chorismate + Ammonia <=> Anthranilate + Pyruvate + H2O (R00985, EC 4.1.3.27). Catalysed by anthranilate synthase component I: MAALD49_34990; anthranilate synthase component II: trpG (MAALD49_35000). Alternatively: Chorismate + L-Glutamine <=> Anthranilate + Pyruvate + L-Glutamate (R00986, EC 4.1.3.27). Catalysed by anthranilate synthase component I: MAALD49_34990; anthranilate synthase component II: trpG.
2) Anthranilate <=> N-(5-Phospho-D-ribosyl)anthranilate. N-(5-Phospho-D-ribosyl)anthranilate + Diphosphate <=> Anthranilate + 5-Phospho-alpha-D-ribose 1-diphosphate (R01073, EC 2.4.2.18). Catalysed by anthranilate phosphoribosyltransferase: trpD (MAALD49_35010).
3) N-(5-Phospho-D-ribosyl)anthranilate <=> 1-(2-Carboxyphenylamino)-1-deoxy-D-ribulose 5-phosphate (R03509, EC 5.3.1.24). Catalysed by phosphoribosylanthranilate isomerase: trpF (MAALD49_19040).
4) 1-(2-Carboxyphenylamino)-1-deoxy-D-ribulose 5-phosphate <=> Indoleglycerol phosphate. 1-(2-Carboxyphenylamino)-1-deoxy-D-ribulose 5-phosphate <=> Indoleglycerol phosphate + CO2 + H2O (R03508, EC 4.1.1.48). Catalysed by indole-3-glycerol phosphate synthase: trpC (MAALD49_35020).
5) Indoleglycerol phosphate <=> L-Tryptophan. L-Serine + Indoleglycerol phosphate <=> L-Tryptophan + D-Glyceraldehyde 3-phosphate + H2O (R02722, EC 4.2.1.20). Catalysed by tryptophan synthase alpha chain: trpA (MAALD49_19060); tryptophan synthase beta chain: trpB (MAALD49_19050).

Reaction sequence 24
1) L-Aspartate <=> 4-Phospho-L-aspartate. Reaction R00480 (MAALD49_01460, MAALD49_23580), as in step 1 of reaction sequence 11.
2) 4-Phospho-L-aspartate <=> L-Aspartate 4-semialdehyde. Reaction R02291 (asd), as in step 2 of reaction sequence 11.
3) L-Aspartate 4-semialdehyde <=> L-Homoserine. L-Homoserine + NAD+ <=> L-Aspartate 4-semialdehyde + NADH + H+ (R01773, EC 1.1.1.3). Catalysed by homoserine dehydrogenase: hom (MAALD49_10430). Alternatively: L-Homoserine + NADP+ <=> L-Aspartate 4-semialdehyde + NADPH + H+ (R01775, EC 1.1.1.3). Catalysed by homoserine dehydrogenase: hom.
4) L-Homoserine <=> O-Phospho-L-homoserine. ATP + L-Homoserine <=> ADP + O-Phospho-L-homoserine (R01771, EC 2.7.1.39). Catalysed by phosphoserine / homoserine phosphotransferase: thrH (MAALD49_18820).
5) O-Phospho-L-homoserine <=> L-Threonine. O-Phospho-L-homoserine + H2O <=> L-Threonine + Orthophosphate (R01466, EC 4.2.3.1). Catalysed by threonine synthase: thrC (MAALD49_10440).

Reaction sequence 25
1) Nitrate <=> Nitrite. Nitrite + Acceptor + H2O <=> Nitrate + Reduced acceptor (R00798, EC 1.7.99.-). Catalysed by nitrate reductase / nitrite oxidoreductase, alpha subunit: MAALD49_30840; nitrate reductase / nitrite oxidoreductase, beta subunit: narH (MAALD49_30830); assimilatory nitrate reductase catalytic subunit: nasA (MAALD49_01870); nitrate reductase gamma subunit: MAALD49_30810; nitrate reductase (cytochrome): napA (MAALD49_11140); nitrate reductase (cytochrome), electron transfer subunit: napB (MAALD49_11150).
  Alternative to step 1: Nitrate <=> Nitrite. 2 Ferrocytochrome + Nitrate <=> 2 Ferricytochrome + Nitrite + H2O (R03071, EC 1.9.6.1). Catalysed by nitrate reductase (cytochrome): napA.
2) Nitrite <=> Nitric oxide. Nitric oxide + H2O + Ferricytochrome c <=> Nitrite + Ferrocytochrome c + H+ (R00783, EC 1.7.2.1). Catalysed by nitrite reductase (NO-forming) / hydroxylamine reductase: nirS (MAALD49_31740). Alternatively: Nitric oxide + H2O + Oxidized azurin <=> Nitrite + Reduced azurin + H+ (R00785, EC 1.7.2.1). Catalysed by nitrite reductase (NO-forming) / hydroxylamine reductase: nirS.
3) Nitric oxide <=> Nitrous oxide. 2 Nitric oxide + 2 Ferrocytochrome c + 2 H+ <=> Nitrous oxide + 2 Ferricytochrome c + H2O (R00294, EC 1.7.2.5). Catalysed by nitric oxide reductase subunit C: norC (MAALD49_31630); nitric oxide reductase subunit B: norB (MAALD49_30700), norB (MAALD49_31640).
4) Nitrous oxide <=> Nitrogen. Nitrogen + 2 Ferricytochrome c + H2O <=> Nitrous oxide + 2 Ferrocytochrome c + 2 H+ (R02804, EC 1.7.2.4). Catalysed by nitrous-oxide reductase: nosZ (MAALD49_30760).

Reaction sequence 26
1) UDP <=> dUDP. Reaction R02018 (MAALD49_22530, nrdA, nrdB), as in step 7 of reaction sequence 15.
2) dUDP <=> dUTP. Reaction R02331 (ndk), as in step 8 of reaction sequence 15.
3) dUTP <=> dUMP. dUTP + H2O <=> dUMP + Diphosphate (R02100, EC 3.6.1.23). Catalysed by dUTP diphosphatase: dut (MAALD49_35440).
4) dUMP <=> dTMP. dUMP + 5,10-Methylenetetrahydrofolate <=> Dihydrofolate + dTMP (R02101, EC 2.1.1.45). Catalysed by thymidylate synthase: thyA (MAALD49_09160).
5) dTMP <=> dTDP. ATP + dTMP <=> ADP + dTDP (R02094, EC 2.7.4.9). Catalysed by dTMP kinase: tmk (MAALD49_15630).
6) dTDP <=> dTTP. ATP + dTDP <=> ADP + dTTP (R02093, EC 2.7.4.6). Catalysed by nucleoside-diphosphate kinase: ndk.

Reaction sequence 27
1) 3-Dehydroshikimate <=> 3,4-Dihydroxybenzoate. 3-Dehydroshikimate <=> 3,4-Dihydroxybenzoate + H2O (R01627, EC 4.2.1.118). Catalysed by 3-dehydroshikimate dehydratase: MAALD49_35090.
2) 3,4-Dihydroxybenzoate <=> (3,4-Dihydroxybenzoyl)adenylate. ATP + 3,4-Dihydroxybenzoate <=> Diphosphate + (3,4-Dihydroxybenzoyl)adenylate (R12576, EC 6.2.1.62). Catalysed by 3,4-dihydroxybenzoate---[aryl-carrier protein] ligase: MAALD49_35060.
3) (3,4-Dihydroxybenzoyl)adenylate <=> 3,4-Dihydroxybenzoyl-[aryl-carrier protein]. (3,4-Dihydroxybenzoyl)adenylate + Aryl-carrier protein <=> AMP + 3,4-Dihydroxybenzoyl-[aryl-carrier protein] (R12577, EC 6.2.1.62). Catalysed by 3,4-dihydroxybenzoate---[aryl-carrier protein] ligase: MAALD49_35060.
4) New starting compound: Spermidine + Citrate <=> N-Citryl-spermidine. Spermidine + Citrate + ATP <=> N-Citryl-spermidine + AMP + Diphosphate (R12596, EC 6.3.2.-). Catalysed by spermidine-citrate ligase: MAALD49_35040.
5) N-Citryl-spermidine <=> N8,N'8-Citryl-bis(spermidine). N-Citryl-spermidine + Spermidine + ATP <=> N8,N'8-Citryl-bis(spermidine) + AMP + Diphosphate (R12598, EC 6.3.2.-). Catalysed by 3,4-dihydroxybenzoyl-citryl-spermidine/N-citryl-spermidine--spermidine ligase: MAALD49_35050.
6) N8,N'8-Citryl-bis(spermidine) <=> N1-(3,4-Dihydroxybenzoyl)-N8,N'8-citryl-bis(spermidine). N8,N'8-Citryl-bis(spermidine) + 3,4-Dihydroxybenzoyl-[aryl-carrier protein] <=> N1-(3,4-Dihydroxybenzoyl)-N8,N'8-citryl-bis(spermidine) + Aryl-carrier protein (R12600). Catalysed by petrobactin synthase: MAALD49_35080.
7) From the product of step 4: N-Citryl-spermidine + 3,4-Dihydroxybenzoyl-[aryl-carrier protein] <=> N1-(3,4-Dihydroxybenzoyl)-N8-citryl spermidine. N-Citryl-spermidine + 3,4-Dihydroxybenzoyl-[aryl-carrier protein] <=> N1-(3,4-Dihydroxybenzoyl)-N8-citryl spermidine + Aryl-carrier protein (R12597). Catalysed by petrobactin synthase: MAALD49_35080.
8) N1-(3,4-Dihydroxybenzoyl)-N8-citryl spermidine <=> N1-(3,4-Dihydroxybenzoyl)-N8,N'8-citryl-bis(spermidine). N1-(3,4-Dihydroxybenzoyl)-N8-citryl spermidine + Spermidine + ATP <=> N1-(3,4-Dihydroxybenzoyl)-N8,N'8-citryl-bis(spermidine) + AMP + Diphosphate (R12599, EC 6.3.2.-). Catalysed by 3,4-dihydroxybenzoyl-citryl-spermidine/N-citryl-spermidine--spermidine ligase: MAALD49_35050.
9) N1-(3,4-Dihydroxybenzoyl)-N8,N'8-citryl-bis(spermidine) <=> Petrobactin. N1-(3,4-Dihydroxybenzoyl)-N8,N'8-citryl-bis(spermidine) + 3,4-Dihydroxybenzoyl-[aryl-carrier protein] <=> Petrobactin + Aryl-carrier protein (R12601). Catalysed by petrobactin synthase: MAALD49_35080.

Reaction sequence 28
1) IMP <=> Xanthosine 5'-phosphate. IMP + NAD+ + H2O <=> Xanthosine 5'-phosphate + NADH + H+ (R01130, EC 1.1.1.205). Catalysed by IMP dehydrogenase: guaB (MAALD49_17570).
2) Xanthosine 5'-phosphate <=> GMP. ATP + Xanthosine 5'-phosphate + Ammonia <=> AMP + Diphosphate + GMP (R01230, EC 6.3.5.2). Catalysed by GMP synthase (glutamine-hydrolysing): guaA (MAALD49_11680), guaA (MAALD49_17580). Alternatively: ATP + Xanthosine 5'-phosphate + L-Glutamine + H2O <=> AMP + Diphosphate + GMP + L-Glutamate (R01231, EC 6.3.5.2). Catalysed by GMP synthase (glutamine-hydrolysing): guaA.
3) GMP <=> GDP. ATP + GMP <=> ADP + GDP (R00332, EC 2.7.4.8). Catalysed by guanylate kinase: gmk (MAALD49_06130).
4) GDP <=> GTP. ATP + GDP <=> ADP + GTP (R00330, EC 2.7.4.6). Catalysed by nucleoside-diphosphate kinase: ndk.

Reaction sequence 29
1) UMP <=> UDP. ATP + UMP <=> ADP + UDP (R00158, EC 2.7.4.22). Catalysed by uridylate kinase: pyrH (MAALD49_24960).
2) UDP <=> UTP. ATP + UDP <=> ADP + UTP (R00156, EC 2.7.4.6). Catalysed by nucleoside-diphosphate kinase: ndk.
3) UTP <=> CTP. ATP + UTP + Ammonia <=> ADP + Orthophosphate + CTP (R00571, EC 6.3.4.2). Catalysed by CTP synthase: pyrG (MAALD49_24050). Alternatively: ATP + UTP + L-Glutamine + H2O <=> ADP + Orthophosphate + CTP + L-Glutamate (R00573, EC 6.3.4.2). Catalysed by CTP synthase: pyrG.
4) CTP <=> CDP. ATP + CDP <=> ADP + CTP (R00570, EC 2.7.4.6). Catalysed by nucleoside-diphosphate kinase: ndk.

Reaction sequence 30
1) L-Aspartate <=> 4-Phospho-L-aspartate. Reaction R00480 (MAALD49_01460, MAALD49_23580), as in step 1 of reaction sequence 11.
2) 4-Phospho-L-aspartate <=> L-Aspartate 4-semialdehyde. Reaction R02291 (asd), as in step 2 of reaction sequence 11.
3) L-Aspartate 4-semialdehyde <=> L-2,4-Diaminobutanoate. L-Glutamate + L-Aspartate 4-semialdehyde <=> 2-Oxoglutarate + L-2,4-Diaminobutanoate (R06977, EC 2.6.1.76). Catalysed by diaminobutyrate-2-oxoglutarate transaminase: ectB (MAALD49_01450).
4) L-2,4-Diaminobutanoate <=> N(gamma)-Acetyldiaminobutyrate. L-2,4-Diaminobutanoate + Acetyl-CoA <=> N(gamma)-Acetyldiaminobutyrate + CoA (R06978, EC 2.3.1.178). Catalysed by L-2,4-diaminobutyric acid acetyltransferase: ectA (MAALD49_01440).
5) N(gamma)-Acetyldiaminobutyrate <=> Ectoine. N(gamma)-Acetyldiaminobutyrate <=> H2O + Ectoine (R06979, EC 4.2.1.108). Catalysed by L-ectoine synthase: ectC (MAALD49_00780).

Reaction sequence 31
1) Sedoheptulose 7-phosphate <=> D-glycero-beta-D-manno-Heptose 7-phosphate (R05645, EC 5.3.1.28). Catalysed by D-sedoheptulose 7-phosphate isomerase: gmhA (MAALD49_07740), gmhA (MAALD49_08830).
2) D-glycero-beta-D-manno-Heptose 7-phosphate <=> D-glycero-beta-D-manno-Heptose 1,7-bisphosphate. ATP + D-glycero-beta-D-manno-Heptose 7-phosphate <=> ADP + D-glycero-beta-D-manno-Heptose 1,7-bisphosphate (R05646, EC 2.7.1.167). Catalysed by D-beta-D-heptose 7-phosphate kinase / D-beta-D-heptose 1-phosphate adenosyltransferase: hldE (MAALD49_07730).
3) D-glycero-beta-D-manno-Heptose 1,7-bisphosphate <=> D-glycero-beta-D-manno-Heptose 1-phosphate. D-glycero-beta-D-manno-Heptose 1,7-bisphosphate + H2O <=> D-glycero-beta-D-manno-Heptose 1-phosphate + Orthophosphate (R05647, EC 3.1.3.82). Catalysed by D-glycero-D-manno-heptose 1,7-bisphosphate phosphatase: gmhB (MAALD49_07710).
4) D-glycero-beta-D-manno-Heptose 1-phosphate <=> ADP-D-glycero-beta-D-manno-heptose. ATP + D-glycero-beta-D-manno-Heptose 1-phosphate <=> Diphosphate + ADP-D-glycero-beta-D-manno-heptose (R05644, EC 2.7.7.70). Catalysed by D-beta-D-heptose 7-phosphate kinase / D-beta-D-heptose 1-phosphate adenosyltransferase: hldE.
5) ADP-D-glycero-beta-D-manno-heptose <=> ADP-L-glycero-beta-D-manno-heptose (R05176, EC 5.1.3.20). Catalysed by ADP-L-glycero-D-manno-heptose 6-epimerase: hldD (MAALD49_07750).

Reaction sequence 32
1) L-Aspartate <=> Iminoaspartate. L-Aspartate + Oxygen <=> Iminoaspartate + Hydrogen peroxide (R00481, EC 1.4.3.16). Catalysed by L-aspartate oxidase: nadB (MAALD49_10540).
2) Iminoaspartate <=> Quinolinate. Quinolinate + 2 H2O + Orthophosphate <=> Iminoaspartate + Glycerone phosphate (R04292, EC 2.5.1.72). Catalysed by quinolinate synthase: nadA (MAALD49_17750).
3) Quinolinate <=> Nicotinate D-ribonucleotide. Nicotinate D-ribonucleotide + Diphosphate + CO2 <=> Quinolinate + 5-Phospho-alpha-D-ribose 1-diphosphate (R03348, EC 2.4.2.19). Catalysed by nicotinate-nucleotide pyrophosphorylase (carboxylating): nadC (MAALD49_23720).
4) Nicotinate D-ribonucleotide <=> Deamino-NAD+. ATP + Nicotinate D-ribonucleotide <=> Diphosphate + Deamino-NAD+ (R03005, EC 2.7.7.18). Catalysed by nicotinate-nucleotide adenylyltransferase: nadD (MAALD49_09320).
5) Deamino-NAD+ <=> NAD+. ATP + Deamino-NAD+ + L-Glutamine + H2O <=> AMP + Diphosphate + NAD+ + L-Glutamate (R00257, EC 6.3.5.1). Catalysed by NAD+ synthase (glutamine-hydrolysing): nadE (MAALD49_08590).

Reaction sequence 33
1) D-Fructose 6-phosphate + D-Glyceraldehyde 3-phosphate <=> D-Erythrose 4-phosphate + D-Xylulose 5-phosphate (R01067, EC 2.2.1.1). Catalysed by transketolase: tktA (MAALD49_30310).
2) D-Erythrose 4-phosphate + D-Fructose 6-phosphate <=> Sedoheptulose 7-phosphate + D-Glyceraldehyde 3-phosphate. Sedoheptulose 7-phosphate + D-Glyceraldehyde 3-phosphate <=> D-Erythrose 4-phosphate + D-Fructose 6-phosphate (R08575, EC 2.2.1.2). Catalysed by transaldolase: tal (MAALD49_15080).
3) Sedoheptulose 7-phosphate + D-Glyceraldehyde 3-phosphate <=> D-Ribose 5-phosphate + D-Xylulose 5-phosphate (R01641, EC 2.2.1.1). Catalysed by transketolase: tktA.
4) D-Xylulose 5-phosphate <=> D-Ribulose 5-phosphate. D-Ribulose 5-phosphate <=> D-Xylulose 5-phosphate (R01529, EC 5.1.3.1). Catalysed by ribulose-phosphate 3-epimerase: MAALD49_34970.
5) D-Ribulose 5-phosphate <=> D-Ribose 5-phosphate. D-Ribose 5-phosphate <=> D-Ribulose 5-phosphate (R01056, EC 5.3.1.6). Catalysed by ribose 5-phosphate isomerase A: rpiA (MAALD49_34040).

Reaction sequence 34
1) Pantothenate <=> D-4'-Phosphopantothenate. ATP + Pantothenate <=> ADP + D-4'-Phosphopantothenate (R03018, EC 2.7.1.33). Catalysed by type III pantothenate kinase: coaX (MAALD49_06810).
2) D-4'-Phosphopantothenate <=> (R)-4'-Phosphopantothenoyl-L-cysteine. CTP + D-4'-Phosphopantothenate + L-Cysteine <=> CMP + Diphosphate + (R)-4'-Phosphopantothenoyl-L-cysteine (R04231, EC 6.3.2.5). Catalysed by phosphopantothenoylcysteine decarboxylase / phosphopantothenate---cysteine ligase: coaBC (MAALD49_35450).
3) (R)-4'-Phosphopantothenoyl-L-cysteine <=> Pantetheine 4'-phosphate. (R)-4'-Phosphopantothenoyl-L-cysteine <=> Pantetheine 4'-phosphate + CO2 (R03269, EC 4.1.1.36). Catalysed by phosphopantothenoylcysteine decarboxylase / phosphopantothenate---cysteine ligase: coaBC.
4) Pantetheine 4'-phosphate <=> Dephospho-CoA. ATP + Pantetheine 4'-phosphate <=> Diphosphate + Dephospho-CoA (R03035, EC 2.7.7.3). Catalysed by pantetheine-phosphate adenylyltransferase: coaD (MAALD49_35570).
5) Dephospho-CoA <=> CoA. ATP + Dephospho-CoA <=> ADP + CoA (R00130, EC 2.7.1.24). Catalysed by dephospho-CoA kinase: coaE (MAALD49_26610).

Reaction sequence 35
1) Pimeloyl-[acyl-carrier protein] <=> 8-Amino-7-oxononanoate. Pimeloyl-[acyl-carrier protein] + L-Alanine <=> 8-Amino-7-oxononanoate + Acyl-carrier protein + CO2 (R10124, EC 2.3.1.47). Catalysed by 8-amino-7-oxononanoate synthase: bioF (MAALD49_27320).
2) New starting compound: Pimeloyl-CoA <=> 8-Amino-7-oxononanoate. Pimeloyl-CoA + L-Alanine <=> 8-Amino-7-oxononanoate + CoA + CO2 (R03210, EC 2.3.1.47). Catalysed by 8-amino-7-oxononanoate synthase: bioF.
3) 8-Amino-7-oxononanoate <=> 7,8-Diaminononanoate. S-Adenosyl-L-methionine + 8-Amino-7-oxononanoate <=> S-Adenosyl-4-methylthio-2-oxobutanoate + 7,8-Diaminononanoate (R03231, EC 2.6.1.62). Catalysed by adenosylmethionine---8-amino-7-oxononanoate aminotransferase: bioA (MAALD49_30430).
4) 7,8-Diaminononanoate <=> Dethiobiotin. ATP + 7,8-Diaminononanoate + CO2 <=> ADP + Orthophosphate + Dethiobiotin (R03182, EC 6.3.3.3). Catalysed by dethiobiotin synthetase: bioD (MAALD49_27300).
5) Dethiobiotin <=> Biotin. Dethiobiotin + Sulfur donor + 2 S-Adenosyl-L-methionine + 2 e- + 2 H+ <=> Biotin + 2 L-Methionine + 2 5'-Deoxyadenosine (R01078, EC 2.8.1.6). Catalysed by biotin synthase: bioB (MAALD49_27330).

Reaction sequence 36
1) L-Arginine <=> N2-Succinyl-L-arginine. Succinyl-CoA + L-Arginine <=> CoA + N2-Succinyl-L-arginine (R00832, EC 2.3.1.109). Catalysed by arginine N-succinyltransferase: astA (MAALD49_28630), aruG (MAALD49_32730), MAALD49_32740.
2) N2-Succinyl-L-arginine <=> N2-Succinyl-L-ornithine. N2-Succinyl-L-arginine + 2 H2O <=> N2-Succinyl-L-ornithine + CO2 + 2 Ammonia (R04189, EC 3.5.3.23). Catalysed by succinylarginine dihydrolase: astB (MAALD49_32710).
3) N2-Succinyl-L-ornithine <=> N-Succinyl-L-glutamate 5-semialdehyde. N2-Succinyl-L-ornithine + 2-Oxoglutarate <=> N-Succinyl-L-glutamate 5-semialdehyde + L-Glutamate (R04217, EC 2.6.1.81). Catalysed by succinylornithine aminotransferase: argD (MAALD49_32750).
4) N-Succinyl-L-glutamate 5-semialdehyde <=> N-Succinyl-L-glutamate. N-Succinyl-L-glutamate 5-semialdehyde + NAD+ + H2O <=> N-Succinyl-L-glutamate + NADH + H+ (R05049, EC 1.2.1.71). Catalysed by succinylglutamic semialdehyde dehydrogenase: astD (MAALD49_32720).
5) N-Succinyl-L-glutamate <=> L-Glutamate. N-Succinyl-L-glutamate + H2O <=> L-Glutamate + Succinate (R00411, EC 3.5.1.96). Catalysed by succinylglutamate desuccinylase: astE (MAALD49_32670).

Reaction sequence 37
1) GTP <=> (8S)-3',8-Cyclo-7,8-dihydroguanosine 5'-triphosphate. GTP + S-Adenosyl-L-methionine + Reduced acceptor <=> (8S)-3',8-Cyclo-7,8-dihydroguanosine 5'-triphosphate + 5'-Deoxyadenosine + L-Methionine + Acceptor (R09394, EC 4.1.99.22). Catalysed by GTP 3',8-cyclase: moaA (MAALD49_30710).
2) (8S)-3',8-Cyclo-7,8-dihydroguanosine 5'-triphosphate <=> Precursor Z. (8S)-3',8-Cyclo-7,8-dihydroguanosine 5'-triphosphate + H2O <=> Precursor Z + Diphosphate (R11372, EC 4.6.1.17). Catalysed by cyclic pyranopterin monophosphate synthase: moaC (MAALD49_09080).
3) Precursor Z <=> Molybdopterin. Precursor Z + 2 Thiocarboxy-[sulfur-carrier protein] <=> Molybdopterin + 2 Sulfur-carrier protein (R09395, EC 2.8.1.12). Catalysed by molybdopterin synthase catalytic subunit: moaE (MAALD49_05380).
4) Molybdopterin <=> Adenylated molybdopterin. ATP + Molybdopterin <=> Diphosphate + Adenylated molybdopterin (R09726, EC 2.7.7.75). Catalysed by molybdopterin adenylyltransferase: MAALD49_05410.
5) Adenylated molybdopterin <=> Molybdoenzyme molybdenum cofactor. Adenylated molybdopterin + Molybdate <=> Molybdoenzyme molybdenum cofactor + AMP + H2O (R09735, EC 2.10.1.1). Catalysed by molybdopterin molybdotransferase: MAALD49_04230, MAALD49_05400.

Reaction sequence 38
1) L-Glutamate <=> 4-Aminobutanoate. L-Glutamate <=> 4-Aminobutanoate + CO2 (R00261, EC 4.1.1.15). Catalysed by glutamate decarboxylase: MAALD49_35650.
2) 4-Aminobutanoate <=> Succinate semialdehyde. 4-Aminobutanoate + 2-Oxoglutarate <=> Succinate semialdehyde + L-Glutamate (R01648, EC 2.6.1.19). Catalysed by 4-aminobutyrate aminotransferase: gabT (MAALD49_10980); 4-aminobutyrate aminotransferase / (S)-3-amino-2-methylpropionate transaminase / 5-aminovalerate transaminase: gabT (MAALD49_00080).
3) Succinate semialdehyde <=> Succinate. Succinate semialdehyde + NAD+ + H2O <=> Succinate + NADH + H+ (R00713, EC 1.2.1.16). Catalysed by succinate-semialdehyde dehydrogenase / glutarate-semialdehyde dehydrogenase: MAALD49_03980, gabD1 (MAALD49_36290). Alternatively: Succinate semialdehyde + NADP+ + H2O <=> Succinate + NADPH + H+ (R00714, EC 1.2.1.16, 1.2.1.79). Catalysed by succinate-semialdehyde dehydrogenase / glutarate-semialdehyde dehydrogenase: MAALD49_03980, gabD1.

Reaction sequence 39
1) IMP <=> N6-(1,2-Dicarboxyethyl)-AMP. GTP + IMP + L-Aspartate <=> GDP + Orthophosphate + N6-(1,2-Dicarboxyethyl)-AMP (R01135, EC 6.3.4.4). Catalysed by adenylosuccinate synthase: purA (MAALD49_27410).
2) N6-(1,2-Dicarboxyethyl)-AMP <=> AMP. N6-(1,2-Dicarboxyethyl)-AMP <=> Fumarate + AMP (R01083, EC 4.3.2.2). Catalysed by adenylosuccinate lyase: MAALD49_17200.
3) AMP <=> ADP. ATP + AMP <=> 2 ADP (R00127, EC 2.7.4.3). Catalysed by adenylate kinase: adk (MAALD49_10770).
4) ADP <=> ATP. ATP + NDP <=> ADP + Nucleoside triphosphate (R00331, EC 2.7.4.6). Catalysed by nucleoside-diphosphate kinase: ndk.

Reaction sequence 40
1) D-Ribulose 5-phosphate <=> D-Arabinose 5-phosphate. D-Arabinose 5-phosphate <=> D-Ribulose 5-phosphate (R01530, EC 5.3.1.13). Catalysed by arabinose-5-phosphate isomerase: kdsD (MAALD49_26870).
2) D-Arabinose 5-phosphate <=> 3-Deoxy-D-manno-octulosonate 8-phosphate. 3-Deoxy-D-manno-octulosonate 8-phosphate + Orthophosphate <=> Phosphoenolpyruvate + D-Arabinose 5-phosphate + H2O (R03254, EC 2.5.1.55). Catalysed by 2-dehydro-3-deoxyphosphooctonate aldolase (KDO 8-P synthase): kdsA (MAALD49_24040).
3) 3-Deoxy-D-manno-octulosonate 8-phosphate <=> 3-Deoxy-D-manno-octulosonate. 3-Deoxy-D-manno-octulosonate 8-phosphate + H2O <=> 3-Deoxy-D-manno-octulosonate + Orthophosphate (R03350, EC 3.1.3.45). Catalysed by 3-deoxy-D-manno-octulosonate 8-phosphate phosphatase (KDO 8-P phosphatase): MAALD49_26880.
4) 3-Deoxy-D-manno-octulosonate <=> CMP-3-deoxy-D-manno-octulosonate. CTP + 3-Deoxy-D-manno-octulosonate <=> Diphosphate + CMP-3-deoxy-D-manno-octulosonate (R03351, EC 2.7.7.38). Catalysed by 3-deoxy-manno-octulosonate cytidylyltransferase (CMP-KDO synthetase): kdsB (MAALD49_17470).

Reaction sequence 41
1) beta-D-Glucose 6-phosphate <=> D-Glucono-1,5-lactone 6-phosphate. beta-D-Glucose 6-phosphate + NADP+ <=> D-Glucono-1,5-lactone 6-phosphate + NADPH + H+ (R02736, EC 1.1.1.363, 1.1.1.49). Catalysed by glucose-6-phosphate 1-dehydrogenase: zwf (MAALD49_15900).
2) D-Glucono-1,5-lactone 6-phosphate <=> 6-Phospho-D-gluconate. D-Glucono-1,5-lactone 6-phosphate + H2O <=> 6-Phospho-D-gluconate (R02035, EC 3.1.1.31). Catalysed by 6-phosphogluconolactonase: pgl (MAALD49_15910).
3) 6-Phospho-D-gluconate <=> 2-Dehydro-3-deoxy-6-phospho-D-gluconate. 6-Phospho-D-gluconate <=> 2-Dehydro-3-deoxy-6-phospho-D-gluconate + H2O (R02036, EC 4.2.1.12). Catalysed by phosphogluconate dehydratase: edd (MAALD49_15950).
4) 2-Dehydro-3-deoxy-6-phospho-D-gluconate <=> D-Glyceraldehyde 3-phosphate + Pyruvate (R05605, EC 4.1.2.14). Catalysed by 2-dehydro-3-deoxyphosphogluconate aldolase / (4S)-4-hydroxy-2-oxoglutarate aldolase: eda (MAALD49_15920).

Reaction sequence 42
1) Sulfate <=> Adenylyl sulfate. ATP + Sulfate <=> Diphosphate + Adenylyl sulfate (R00529, EC 2.7.7.4). Catalysed by sulfate adenylyltransferase subunit 1: MAALD49_25710, cysNC (MAALD49_27120); sulfate adenylyltransferase subunit 2: cysD (MAALD49_25720), cysD (MAALD49_27110).
2) Adenylyl sulfate <=> 3'-Phosphoadenylyl sulfate. ATP + Adenylyl sulfate <=> ADP + 3'-Phosphoadenylyl sulfate (R00509, EC 2.7.1.25). Catalysed by adenylylsulfate kinase: cysC (MAALD49_25700).
3) 3'-Phosphoadenylyl sulfate <=> Sulfite. Thioredoxin + 3'-Phosphoadenylyl sulfate <=> Thioredoxin disulfide + Sulfite + Adenosine 3',5'-bisphosphate (R02021, EC 1.8.4.8). Catalysed by phosphoadenosine phosphosulfate reductase: cysH (MAALD49_18810).
4) Sulfite <=> Hydrogen sulfide. Hydrogen sulfide + 3 NADP+ + 3 H2O <=> Sulfite + 3 NADPH + 3 H+ (R00858, EC 1.8.1.2). Catalysed by sulfite reductase (NADPH) flavoprotein alpha-component: MAALD49_04660; sulfite reductase (NADPH) hemoprotein beta-component: cysI (MAALD49_19350).

Reaction sequence 43
1) Nitrate <=> Nitrite. Reaction R00798 (MAALD49_30840, narH, nasA, MAALD49_30810, napA, napB), as in step 1 of reaction sequence 25. Alternatively: Nitrate + Hydroquinone <=> Nitrite + Quinone + H2O (R09497, EC 1.7.5.1). Catalysed by nitrate reductase / nitrite oxidoreductase, alpha subunit: MAALD49_30840; nitrate reductase / nitrite oxidoreductase, beta subunit: narH; nitrate reductase gamma subunit: MAALD49_30810. Alternatively: Reaction R03071 (napA), as in the alternative to step 1 of reaction sequence 25.
2) Nitrite <=> Ammonia. Ammonia + 3 NAD+ + 2 H2O <=> Nitrite + 3 NADH + 3 H+ (R00787, EC 1.7.1.15, 1.7.1.4). Catalysed by nitrite reductase (NADH) large subunit: nirB (MAALD49_01810); nitrite reductase (NADH) small subunit: MAALD49_01800; nitrite reductase [NAD(P)H] large subunit: MAALD49_01820.

Reaction sequence 44
1) 3-Methyl-2-oxobutanoic acid + Acetyl-CoA <=> alpha-Isopropylmalate. alpha-Isopropylmalate + CoA <=> Acetyl-CoA + 3-Methyl-2-oxobutanoic acid + H2O (R01213, EC 2.3.3.13). Catalysed by 2-isopropylmalate synthase: leuA (MAALD49_08710), leuA-2 (MAALD49_17530).
2) alpha-Isopropylmalate => (2R,3S)-3-Isopropylmalate. alpha-Isopropylmalate <=> 2-Isopropylmaleate + H2O (R03968, EC 4.2.1.33). Catalysed by 3-isopropylmalate/(R)-2-methylmalate dehydratase large subunit: leuC (MAALD49_18980); 3-isopropylmalate/(R)-2-methylmalate dehydratase small subunit: leuD (MAALD49_18990). Then: (2R,3S)-3-Isopropylmalate <=> 2-Isopropylmaleate + H2O (R04001, EC 4.2.1.33). Catalysed by 3-isopropylmalate/(R)-2-methylmalate dehydratase large subunit: leuC; 3-isopropylmalate/(R)-2-methylmalate dehydratase small subunit: leuD.
3) (2R,3S)-3-Isopropylmalate <=> 4-Methyl-2-oxopentanoate. (2R,3S)-3-Isopropylmalate + NAD+ <=> (2S)-2-Isopropyl-3-oxosuccinate + NADH + H+ (R04426, EC 1.1.1.85). Catalysed by 3-isopropylmalate dehydrogenase: leuB (MAALD49_19000). Then: 4-Methyl-2-oxopentanoate + CO2 <=> (2S)-2-Isopropyl-3-oxosuccinate (R01652). Non-enzymatic.

Reaction sequence 45 (genes listed for only part of it)
1) Acetyl-CoA <=> Malonyl-CoA. ATP + Acetyl-CoA + HCO3- <=> ADP + Orthophosphate + Malonyl-CoA (R00742, EC 6.4.1.2). Catalysed by acetyl-CoA carboxylase, biotin carboxylase subunit: accC (MAALD49_34210); acetyl-CoA carboxylase carboxyl transferase subunit alpha: accA (MAALD49_24070); acetyl-CoA carboxylase carboxyl transferase subunit beta: accD (MAALD49_19070); acetyl-CoA carboxylase biotin carboxyl carrier protein: accB (MAALD49_34200).
2) Malonyl-CoA <=> Malonyl-[acyl-carrier protein]. Malonyl-CoA + Acyl-carrier protein <=> CoA + Malonyl-[acyl-carrier protein] (R01626, EC 2.3.1.39). Catalysed by [acyl-carrier-protein] S-malonyltransferase: MAALD49_15570.
3) From the substrate of step 1: Acetyl-CoA <=> Acetyl-[acyl-carrier protein]. Reaction R01624. No gene is listed for this step.
4) Acetyl-[acyl-carrier protein] + Malonyl-[acyl-carrier protein] <=> Acetoacetyl-[acp]. Reaction R04355 (fabB, fabF1), as in step 1 of reaction sequence 1.
  Alternative to steps 3-4: Acetyl-CoA + Malonyl-[acyl-carrier protein] <=> Acetoacetyl-[acp]. Acetyl-CoA + Malonyl-[acyl-carrier protein] <=> Acetoacetyl-[acp] + CoA + CO2 (R10707, EC 2.3.1.180). Catalysed by 3-oxoacyl-[acyl-carrier-protein] synthase III: fabH (MAALD49_20910).

Reaction sequence 46
1) Pyruvate + Thiamin diphosphate => 2-(alpha-Hydroxyethyl)thiamine diphosphate. Pyruvate + Thiamin diphosphate <=> 2-(alpha-Hydroxyethyl)thiamine diphosphate + CO2 (R00014, EC 1.2.4.1, 2.2.1.6). Catalysed by pyruvate dehydrogenase E1 component: aceE (MAALD49_32810); acetolactate synthase I/II/III large subunit: ilvI, ilvB, MAALD49_12650, MAALD49_33340; acetolactate synthase I/III small subunit: ilvH; acetolactate synthase II small subunit: ilvM.

Name of this pathway: Metabolic pathways - Marinobacter shengliensis
KEGG pathway mshe01100
